One subsystem of EMBL GEMs Staphylococcus lentus F1142, a genome-scale metabolic model of Staphylococcus lentus F1142: 3 reactions and 6 genes.
The model file names no subsystems; reactions are grouped by the subsystem or pathway that their identifiers have in BiGG, VMH, KEGG or MetaCyc, so a group may be only a fragment of its pathway.

1. Alcohol dehydrogenase  glycerol  NADP, EC 1.1.1.72
   D-Glyceraldehyde + H+ + Nicotinamide adenine dinucleotide phosphate - reduced → Glycerol + Nicotinamide adenine dinucleotide phosphate  (cytosol)
   Genes: ACNMOQ_RS11690 or WP_016999134.1

2. Dihydroxyacetone kinase, EC 2.7.1.29
   ATP + Dihydroxyacetone → ADP + Dihydroxyacetone phosphate + H+  (cytosol)
   Genes: WP_016998846.1 or WP_016998865.1

3. D-Glyceraldehyde dehydrogenase, EC 1.2.1.3
   D-Glyceraldehyde + H2O + Nicotinamide adenine dinucleotide → (R)-Glycerate + 2 H+ + Nicotinamide adenine dinucleotide - reduced  (cytosol)
   Genes: WP_017000678.1 or WP_017001166.1

Subsystem: Glycerolipid metabolism